AGORA 1.03 Paracoccus yeei ATCC BAA-599: Peptide metabolism
Organism: Paracoccus yeei ATCC BAA-599
18 reactions and 5 genes.

1. Hydrolysis of L-alanyl-L-aspartate
   L-alanyl-L-aspartate + H2O ⇌ L-alanine + L-aspartate(1-)  (cytosol)
   Genes: g.242186.CDS.445 or g.242186.CDS.1481 or g.242186.CDS.2066 or g.242186.CDS.1196 or g.242186.CDS.959

2. Hydrolysis of L-alanyl-L-glutamine
   L-alanyl-L-glutamine + H2O ⇌ L-alanine + L-glutamine  (cytosol)
   Genes: g.242186.CDS.445 or g.242186.CDS.1481 or g.242186.CDS.2066 or g.242186.CDS.1196 or g.242186.CDS.959

3. Hydrolysis of L-alanyl-L-glutamate
   L-alanyl-L-glutamate + H2O ⇌ L-alanine + L-glutamate(1-)  (cytosol)
   Genes: g.242186.CDS.445 or g.242186.CDS.1481 or g.242186.CDS.2066 or g.242186.CDS.1196 or g.242186.CDS.959

4. Hydrolysis of L-alanylglycine
   L-alanylglycine + H2O ⇌ L-alanine + Glycine  (cytosol)
   Genes: g.242186.CDS.445 or g.242186.CDS.1481 or g.242186.CDS.2066 or g.242186.CDS.1196 or g.242186.CDS.959

5. Hydrolysis of L-alanyl-L-histidine
   L-alanyl-L-histidine + H2O ⇌ L-alanine + L-histidine  (cytosol)
   Genes: g.242186.CDS.445 or g.242186.CDS.1481 or g.242186.CDS.2066 or g.242186.CDS.1196 or g.242186.CDS.959

6. Hydrolysis of L-alanyl-L-leucine
   L-alanyl-L-leucine + H2O ⇌ L-alanine + L-leucine  (cytosol)
   Genes: g.242186.CDS.445 or g.242186.CDS.1481 or g.242186.CDS.2066 or g.242186.CDS.1196 or g.242186.CDS.959

7. Hydrolysis of L-alanyl-L-threonine
   L-alanyl-L-threonine + H2O ⇌ L-alanine + L-threonine  (cytosol)
   Genes: g.242186.CDS.445 or g.242186.CDS.1481 or g.242186.CDS.2066 or g.242186.CDS.1196 or g.242186.CDS.959

8. Hydrolysis of L-methionyl-L-alanine
   H2O + L-methionyl-L-alanine ⇌ L-alanine + L-methionine  (cytosol)
   Genes: g.242186.CDS.445 or g.242186.CDS.1481 or g.242186.CDS.2066 or g.242186.CDS.1196 or g.242186.CDS.959

9. Hydrolysis of Glycyl-L-methionine
   Glycyl-L-methionine + H2O ⇌ Glycine + L-methionine  (cytosol)
   Genes: g.242186.CDS.445 or g.242186.CDS.1481 or g.242186.CDS.2066 or g.242186.CDS.1196 or g.242186.CDS.959

10. Hydrolysis of Glycyl-L-asparagine
   Glycyl-L-asparagine + H2O ⇌ L-asparagine + Glycine  (cytosol)
   Genes: g.242186.CDS.445 or g.242186.CDS.1481 or g.242186.CDS.2066 or g.242186.CDS.1196 or g.242186.CDS.959

11. Hydrolysis of Glycyl-L-aspartate
   Glycyl-L-aspartate + H2O ⇌ L-aspartate(1-) + Glycine  (cytosol)
   Genes: g.242186.CDS.445 or g.242186.CDS.1481 or g.242186.CDS.2066 or g.242186.CDS.1196 or g.242186.CDS.959

12. Hydrolysis of Glycyl-L-glutamine
   Glycyl-L-glutamine + H2O ⇌ L-glutamine + Glycine  (cytosol)
   Genes: g.242186.CDS.445 or g.242186.CDS.1481 or g.242186.CDS.2066 or g.242186.CDS.1196 or g.242186.CDS.959

13. Hydrolysis of Glycyl-L-glutamate
   Glycyl-L-glutamate + H2O ⇌ L-glutamate(1-) + Glycine  (cytosol)
   Genes: g.242186.CDS.445 or g.242186.CDS.1481 or g.242186.CDS.2066 or g.242186.CDS.1196 or g.242186.CDS.959

14. Hydrolysis of Glycylleucine, EC 3.4.11.2
   Glycylleucine + H2O ⇌ Glycine + L-leucine  (cytosol)
   Genes: g.242186.CDS.445 or g.242186.CDS.1481 or g.242186.CDS.2066 or g.242186.CDS.1196 or g.242186.CDS.959

15. Hydrolysis of Glycylphenylalanine, EC 3.4.11.2, 3.4.13
   Glycylphenylalanine + H2O ⇌ Glycine + L-phenylalanine  (cytosol)
   Genes: g.242186.CDS.445 or g.242186.CDS.1481 or g.242186.CDS.2066 or g.242186.CDS.1196 or g.242186.CDS.959

16. Hydrolysis of Prolylglycine, EC 3.4.13.18
   Glycylproline + H2O ⇌ Glycine + L-proline  (cytosol)
   Genes: g.242186.CDS.445 or g.242186.CDS.1481 or g.242186.CDS.2066 or g.242186.CDS.1196 or g.242186.CDS.959

17. Hydrolysis of Glycyl-L-tyrosine
   Glycyl-L-tyrosine + H2O ⇌ Glycine + L-tyrosine  (cytosol)
   Genes: g.242186.CDS.445 or g.242186.CDS.1481 or g.242186.CDS.2066 or g.242186.CDS.1196 or g.242186.CDS.959

18. Gly-Cys aminopeptidase
   Gly-Cys + H2O → L-cysteine + Glycine  (cytosol)
   Genes: g.242186.CDS.445 or g.242186.CDS.1481 or g.242186.CDS.2066 or g.242186.CDS.1196 or g.242186.CDS.959

Genes: g.242186.CDS.445, g.242186.CDS.1481, g.242186.CDS.2066, g.242186.CDS.1196, g.242186.CDS.959